394958.0 (lanl/friendlyNets): cyanophycin metabolism
Organism: Clostridium taeniosporum
4 reactions and 2 genes.
The model file names no subsystems; reactions are grouped by the subsystem or pathway that their identifiers have in BiGG, VMH, KEGG or MetaCyc, so a group may be only a fragment of its pathway.

1. rxn46365_c0, EC 6.3.2.29
   [L-4-(L-arginin-2-N-yl)aspartate]3 + ATP + L-Aspartate <=> cyanophycin primer-L-aspartate + ADP + Phosphate + H+  (cytosol)
   Genes: WP_069678740.1

2. rxn46344_c0, EC 6.3.2.30
   ATP + L-Arginine + cyanophycin primer-L-aspartate <=> ADP + Phosphate + [L-4-(L-arginin-2-N-yl)aspartic acid]n  (cytosol)
   Genes: WP_069678740.1

3. CphA (ambiguous), EC 6.3.2.29
   [L-4-(L-arginin-2-N-yl)aspartic acid]n + ATP + L-Aspartate <=> Cyanophycin-aspartate + ADP + Phosphate  (cytosol)
   Genes: WP_069678740.1

4. rxn42177_c0, EC 3.4.15.6
   H2O + [L-4-(L-arginin-2-N-yl)aspartic acid]n <=> (2S)-2-{[(3S)-3-azaniumyl-3-carboxylatopropanoyl]amino}-5-{[azaniumyl(imino)methyl]amino}pentanoate  (cytosol)
   Genes: WP_069678739.1

Genes: WP_069678740.1, WP_069678739.1